One subsystem of SRR9274652.asm1 (Gibbons-Lab/2021_microbiome_course_data), a genome-scale metabolic model of an organism or community that the file does not name: 4 reactions and 2 genes.
The model file names no subsystems; reactions are grouped by the subsystem or pathway that their identifiers have in BiGG, VMH, KEGG or MetaCyc, so a group may be only a fragment of its pathway.

1. Dehydroglycine Hydratase
   Dehydroglycine + H2O + H+ => Glyoxylate + Ammonium  (cytosol)
   Genes: none (spontaneous)

2. Glycolate dehydrogenase (NAD), EC 1.1.1.26, 1.1.1.29, 1.1.1.79
   Glyoxylate + H+ + NADH => Glycolate + NAD+  (cytosol)
   Genes: k141_19_83
   Rhea 18229, 18230; KEGG R00717; MetaNetX MNXR100331

3. Glycolate dehydrogenase (NADP), EC 1.1.1.79
   Glyoxylate + H+ + NADPH => Glycolate + NADP+  (cytosol)
   Genes: k141_19_83
   Rhea 10992, 10993; KEGG R00465; MetaNetX MNXR100332

4. Glycerate kinase, EC 2.7.1.31
   ATP + (R)-Glycerate => 3-Phospho-D-glycerate + ADP + H+  (cytosol)
   Genes: k141_24_40
   Rhea 23516, 23517; KEGG R01514; MetaNetX MNXR100328

Genes: k141_24_40, k141_19_83

Subsystem: Glyoxylate Metabolism